Pathway: Nitrogen cycle - Klebsiella pneumoniae blaNDM-1
KEGG pathway kpb01310
Organism: Klebsiella pneumoniae blaNDM-1 (Prokaryotes > Bacteria > Enterobacteria > Klebsiella)
Projected from a reference pathway through KEGG orthologs, so not all of it need apply to this organism.
Class: Pathway map

This map is essentially the same as map00910 Nitrogen metabolism, but an emphasis here is how chemical compounds are transformed as a biogeochemical cycle and how different microorganisms are involved in specific transformation processes represented by KEGG module M numbers. They include: nitrogen fixation of converting atmospheric nitrogen to ammonia by diazotrophs, such as Rhizobium and Klebsiella, nitrification or oxidation of ammonia to nitrite and nitrate by denitrifying bacteria, such as Nitrosospira, denitrification or reduction of nitrate ultimately to molecular nitrogen by denitrifying bacteria, such as Pseudomonas, dissimilatory nitrate reduction from nitrate to ammonia by many bacteria including Enterobacteria, and annamox or anaerobic ammonium oxidation for conversion of nitrite and ammonium ion directly to molecular nitrogen by certain Planctomycetota. In the nitrogen cycle, eukaryotes are involved only in the energy-consuming assimilatory nitrate reduction. More details of organism groups responsible for each transformation step can be viewed from Taxonomy mapping.

## Dissimilatory nitrate reduction, nitrate => ammonia (module M00530, complete in this genome)
1. Nitrate => Nitrite. Nitrite + Acceptor + H2O <=> Nitrate + Reduced acceptor (R00798, EC 1.7.99.-). Catalysed by nitrate reductase / nitrite oxidoreductase, alpha subunit: narZ (FH42_05475), narZ (FH42_07190); nitrate reductase / nitrite oxidoreductase, beta subunit: narH (FH42_05480), narH (FH42_07185); assimilatory nitrate reductase catalytic subunit: FH42_07215; nitrate reductase gamma subunit: narI (FH42_05490), narI (FH42_07175). Alternatively: Nitrate + Hydroquinone <=> Nitrite + Quinone + H2O (R09497, EC 1.7.5.1). Catalysed by nitrate reductase / nitrite oxidoreductase, alpha subunit: narZ; nitrate reductase / nitrite oxidoreductase, beta subunit: narH; nitrate reductase gamma subunit: narI.
2. Nitrite => Ammonia. Ammonia + 3 NAD+ + 2 H2O <=> Nitrite + 3 NADH + 3 H+ (R00787, EC 1.7.1.15, 1.7.1.4). Catalysed by nitrite reductase [NAD(P)H]: FH42_07220; nitrite reductase (NADH) large subunit: FH42_15090; nitrite reductase (NADH) small subunit: nirD (FH42_15095).

## Modules complete in this genome
Assimilatory nitrate reduction, nitrate => ammonia (M00531)
Dissimilatory nitrate reduction, nitrate => ammonia (M00530)
